SRR9205621.asm1 (Gibbons-Lab/2021_microbiome_course_data): Cysteine Metabolism
Organism: an organism or community that the file does not name
15 reactions and 16 genes.
The model file names no subsystems; reactions are grouped by the subsystem or pathway that their identifiers have in BiGG, VMH, KEGG or MetaCyc, so a group may be only a fragment of its pathway.

1. 3-sulfino-alanine transaminase (irreversible) (3SALATAi), EC 2.6.1.1
   3-Sulfino-L-alanine + 2-Oxoglutarate + H+ <-> 3-Sulfinopyruvate + L-Glutamate  (cytosol)
   Genes: k141_46_69 or k141_58_24

2. Adenylyl-sulfate kinase (ADSK), EC 2.7.1.25
   Adenosine 5'-phosphosulfate + ATP -> ADP + H+ + 3'-Phosphoadenylyl sulfate  (cytosol)

3. Phosphoadenylyl-sulfate reductase (thioredoxin) (PAPSR), EC 1.8.4.8
   3'-Phosphoadenylyl sulfate + Reduced thioredoxin -> 2 H+ + Adenosine 3',5'-bisphosphate + Sulfite + Oxidized thioredoxin  (cytosol)
   Genes: k141_1_14 or k141_24_36 or k141_38_197

4. 3',5'-bisphosphate nucleotidase (BPNT), EC 3.1.3.7, 3.1.3.97
   H2O + Adenosine 3',5'-bisphosphate -> AMP + Phosphate  (cytosol)
   Genes: k141_8_121 or k141_8_34

5. Sulfite reductase (NADPH2) (SULR), EC 1.8.1.2
   5 H+ + 3 NADPH + Sulfite -> 3 H2O + Hydrogen sulfide + 3 NADP+  (cytosol)
   Genes: k141_8_127

6. Cysteine synthase (CYSS), EC 2.5.1.47, 2.5.1.65
   O-Acetyl-L-serine + Hydrogen sulfide -> Acetate + L-Cysteine + H+  (cytosol)
   Genes: k141_24_125 or k141_46_103

7. Cysteine Desulfhydrase (CYSDS), EC 4.4.1.1, 4.4.1.28, 4.4.1.8
   L-Cysteine + H2O -> Hydrogen sulfide + Ammonium + Pyruvate  (cytosol)
   Genes: k141_24_125 or k141_47_8 or k141_58_24

8. Cysteine synthase (CYSS_2), EC 2.5.1.47, 2.5.1.65
   O-Acetyl-L-serine + Hydrogen sulfide -> Acetate + L-Cysteine + H+  (cytosol)
   Genes: k141_46_103

9. Cysteine transaminase (CYSTA), EC 2.6.1.1, 2.6.1.3
   2-Oxoglutarate + L-Cysteine -> L-Glutamate + Mercaptopyruvate  (cytosol)
   Genes: k141_46_69 or k141_58_24

10. Alanyl aminopeptidase (cys-gly) (AMPTASECG), EC 3.4.11.1, 3.4.11.2, 3.4.11.23, 3.4.13.-, 3.4.13.18
   Cys Gly + H2O -> L-Cysteine + Glycine  (cytosol)
   Genes: k141_15_13 or k141_1_8 or k141_26_151 or k141_43_110

11. ASPA2
   3-Sulfino-L-alanine + 2-Oxoglutarate + H+ -> 3-Sulfinopyruvate + L-Glutamate  (cytosol)

12. Serine O-acetyltransferase (SERAT), EC 2.3.1.30
   Acetyl-CoA + L-Serine <-> O-Acetyl-L-serine + CoA  (cytosol)
   Genes: k141_38_7

13. Cysteine synthase  Thiosulfate (AHSERL4), EC 2.5.1.47, 2.5.1.49, 4.2.99.8
   O-Acetyl-L-serine + Reduced thioredoxin + Thiosulfate -> Acetate + L-Cysteine + H+ + Sulfite + Oxidized thioredoxin  (cytosol)
   Genes: k141_24_125 or k141_46_103

14. O-acetyl-L-serine sulfhydrylase (SLCYSS), EC 2.5.1.47
   O-Acetyl-L-serine + Thiosulfate -> Acetate + S-Sulfo-L-cysteine  (cytosol)
   Genes: k141_46_103

15. S-sulfo-L-cysteine sulfite lyase (SCYSSL)
   2 Reduced glutathione + S-Sulfo-L-cysteine -> L-Cysteine + Oxidized glutathione + H+ + Sulfite  (cytosol)

Genes: k141_46_69, k141_58_24, k141_24_125, k141_46_103, k141_15_13, k141_1_8, k141_26_151, k141_43_110, k141_8_121, k141_8_34, k141_47_8, k141_1_14, k141_24_36, k141_38_197, k141_38_7, k141_8_127